# Microbial metabolism in diverse environments - Malassezia vespertilionis
KEGG pathway mves01120
Organism: Malassezia vespertilionis (Eukaryotes > Fungi > Basidiomycetes > Malasseziomycetes)
The steps and any description are KEGG's general ones. This genome's genes are matched to them by orthology.
Only part of this genome's gene assignments is listed here.
Class: Pathway map

[Pentose phosphate pathway, oxidative phase, glucose-6P => ribulose-5P (module M00006, complete in this genome)]
(1) beta-D-Glucose 6-phosphate <=> D-Glucono-1,5-lactone 6-phosphate. beta-D-Glucose 6-phosphate + NADP+ <=> D-Glucono-1,5-lactone 6-phosphate + NADPH + H+ (R02736, EC 1.1.1.363, 1.1.1.49). Catalysed by glucose-6-phosphate 1-dehydrogenase: MVES1_003899 (80903410). Alternatively: beta-D-Glucose 6-phosphate + NAD+ <=> D-Glucono-1,5-lactone 6-phosphate + NADH + H+ (R10907, EC 1.1.1.363). Catalysed by glucose-6-phosphate 1-dehydrogenase: MVES1_003899.
(2) D-Glucono-1,5-lactone 6-phosphate <=> 6-Phospho-D-gluconate. D-Glucono-1,5-lactone 6-phosphate + H2O <=> 6-Phospho-D-gluconate (R02035, EC 3.1.1.31). Catalysed by 6-phosphogluconolactonase: SOL1 (80900199).
(3) 6-Phospho-D-gluconate <=> D-Ribulose 5-phosphate. 6-Phospho-D-gluconate + NADP+ <=> D-Ribulose 5-phosphate + CO2 + NADPH + H+ (R01528, EC 1.1.1.44). Catalysed by 6-phosphogluconate dehydrogenase: MVES1_003451 (80902962). Alternatively: 6-Phospho-D-gluconate + NAD+ <=> D-Ribulose 5-phosphate + CO2 + NADH + H+ (R10221, EC 1.1.1.343). Catalysed by 6-phosphogluconate dehydrogenase: MVES1_003451.

[Assimilatory sulfate reduction, sulfate => H2S (module M00176, partly present)]
(1) Sulfate <=> Adenylyl sulfate. ATP + Sulfate <=> Diphosphate + Adenylyl sulfate (R00529, EC 2.7.7.4). Catalysed by sulfate adenylyltransferase: MET3 (80902168).
(2) Adenylyl sulfate <=> 3'-Phosphoadenylyl sulfate. ATP + Adenylyl sulfate <=> ADP + 3'-Phosphoadenylyl sulfate (R00509, EC 2.7.1.25). Catalysed by adenylylsulfate kinase: MET14 (80900655).
(3) 3'-Phosphoadenylyl sulfate <=> Sulfite. Reaction R02021.
(4) Sulfite <=> Hydrogen sulfide. Hydrogen sulfide + 3 NADP+ + 3 H2O <=> Sulfite + 3 NADPH + 3 H+ (R00858, EC 1.8.1.2). Catalysed by sulfite reductase (NADPH) flavoprotein alpha-component: MET10 (80902296); sulfite reductase (NADPH) hemoprotein beta-component: MET5 (80900551).

[Further reactions]
Acetyl-CoA <=> Malonyl-CoA. ATP + Acetyl-CoA + HCO3- <=> ADP + Orthophosphate + Malonyl-CoA (R00742, EC 6.4.1.2). Catalysed by acetyl-CoA carboxylase / biotin carboxylase 1: ACC1 (80901896).
3-Hydroxypropionyl-CoA <=> Propenoyl-CoA. 3-Hydroxypropionyl-CoA <=> Propenoyl-CoA + H2O (R03045, EC 4.2.1.17). Catalysed by enoyl-CoA hydratase: ECHS1 (80903160).
Succinate <=> Fumarate. Quinone + Succinate <=> Hydroquinone + Fumarate (R02164, EC 1.3.5.1). Catalysed by succinate dehydrogenase (ubiquinone) cytochrome b560 subunit: SDH3 (80901926).
Fumarate <=> (S)-Malate. (S)-Malate <=> Fumarate + H2O (R01082, EC 4.2.1.2). Catalysed by fumarate hydratase, class II: FUM1 (80899953).
Crotonoyl-CoA <=> (S)-3-Hydroxybutanoyl-CoA. (S)-3-Hydroxybutanoyl-CoA <=> Crotonoyl-CoA + H2O (R03026, EC 4.2.1.17). Catalysed by enoyl-CoA hydratase: ECHS1.
(S)-3-Hydroxybutanoyl-CoA <=> Acetoacetyl-CoA. (S)-3-Hydroxybutanoyl-CoA + NAD+ <=> Acetoacetyl-CoA + NADH + H+ (R01975, EC 1.1.1.35). Catalysed by 3-hydroxyacyl-CoA dehydrogenase: MVES1_000984 (80900491).
Pyruvate <=> Oxaloacetate. ATP + Pyruvate + HCO3- <=> ADP + Orthophosphate + Oxaloacetate (R00344, EC 6.4.1.1). Catalysed by pyruvate carboxylase: PYC1 (80901249).
Oxaloacetate <=> (S)-Malate. (S)-Malate + NAD+ <=> Oxaloacetate + NADH + H+ (R00342, EC 1.1.1.37). Catalysed by malate dehydrogenase: MVES1_001441 (80900948), MDH1 (80901300).
2-Oxoglutarate <=> Isocitrate. Isocitrate + NADP+ <=> 2-Oxoglutarate + CO2 + NADPH + H+ (R00267, EC 1.1.1.42). Catalysed by isocitrate dehydrogenase: MVES1_000489 (80899996).
Isocitrate <=> cis-Aconitate. Isocitrate <=> cis-Aconitate + H2O (R01900, EC 4.2.1.3). Catalysed by aconitate hydratase: ACO1 (80901010).
cis-Aconitate <=> Citrate. Citrate <=> cis-Aconitate + H2O (R01325, EC 4.2.1.3). Catalysed by aconitate hydratase: ACO1.
Citrate <=> Acetyl-CoA. ATP + Citrate + CoA <=> ADP + Orthophosphate + Acetyl-CoA + Oxaloacetate (R00352, EC 2.3.3.8). Catalysed by ATP citrate (pro-S)-lyase: acl1 (80901927).
2-Oxoglutarate + Acetyl-CoA <=> (R)-2-Hydroxybutane-1,2,4-tricarboxylate. Acetyl-CoA + H2O + 2-Oxoglutarate <=> (R)-2-Hydroxybutane-1,2,4-tricarboxylate + CoA (R00271, EC 2.3.3.14). Catalysed by homocitrate synthase: LYS4_2 (80901056).
Isocitrate <=> Oxalosuccinate. Isocitrate + NADP+ <=> Oxalosuccinate + NADPH + H+ (R01899, EC 1.1.1.42). Catalysed by isocitrate dehydrogenase: MVES1_000489.
Oxalosuccinate <=> 2-Oxoglutarate. Oxalosuccinate <=> 2-Oxoglutarate + CO2 (R00268, EC 1.1.1.42). Catalysed by isocitrate dehydrogenase: MVES1_000489.
3-Phospho-D-glycerate <=> 3-Phospho-D-glyceroyl phosphate. ATP + 3-Phospho-D-glycerate <=> ADP + 3-Phospho-D-glyceroyl phosphate (R01512, EC 2.7.2.3). Catalysed by phosphoglycerate kinase: PGK1 (80901919).
3-Phospho-D-glyceroyl phosphate <=> D-Glyceraldehyde 3-phosphate. D-Glyceraldehyde 3-phosphate + Orthophosphate + NAD+ <=> 3-Phospho-D-glyceroyl phosphate + NADH + H+ (R01061, EC 1.2.1.12). Catalysed by glyceraldehyde 3-phosphate dehydrogenase (phosphorylating): MVES1_003206 (80902716).
D-Glyceraldehyde 3-phosphate <=> Glycerone phosphate (R01015, EC 5.3.1.1). Catalysed by triosephosphate isomerase (TIM): TPI1 (80899645), MVES1_002086 (80901593).
D-Ribose 5-phosphate <=> D-Ribulose 5-phosphate (R01056, EC 5.3.1.6). Catalysed by ribose 5-phosphate isomerase A: RKI1 (80903504).
L-Serine <=> Hydroxypyruvate. L-Serine + Glyoxylate <=> Hydroxypyruvate + Glycine (R00588, EC 2.6.1.45). Catalysed by alanine-glyoxylate transaminase / serine-glyoxylate transaminase / serine-pyruvate transaminase: MVES1_000399 (80899906).
Hydroxypyruvate <=> D-Glycerate. D-Glycerate + NAD+ <=> Hydroxypyruvate + NADH + H+ (R01388, EC 1.1.1.81). Catalysed by glyoxylate/hydroxypyruvate reductase: MVES1_002285 (80901792).
5-Carboxy-2-pentenoyl-CoA <=> (3S)-3-Hydroxyadipyl-CoA. 5-Carboxy-2-pentenoyl-CoA + H2O <=> (3S)-3-Hydroxyadipyl-CoA (R06942, EC 4.2.1.17). Catalysed by enoyl-CoA hydratase: ECHS1.
(3S)-3-Hydroxyadipyl-CoA <=> 3-Oxoadipyl-CoA. (3S)-3-Hydroxyadipyl-CoA + NAD+ <=> 3-Oxoadipyl-CoA + NADH + H+ (R06941, EC 1.1.1.35). Catalysed by 3-hydroxyacyl-CoA dehydrogenase: MVES1_000984.
Oxaloacetate <=> L-Aspartate. L-Aspartate + 2-Oxoglutarate <=> Oxaloacetate + L-Glutamate (R00355, EC 2.6.1.1). Catalysed by aspartate aminotransferase, mitochondrial: AAT1 (80899892).
Acetate <=> Acetyl-CoA. ATP + Acetate + CoA <=> AMP + Diphosphate + Acetyl-CoA (R00235, EC 6.2.1.1). Catalysed by acetyl-CoA synthetase: ACS1 (80900823).
(2R)-3-Sulfolactate <=> 3-Sulfopyruvate. (2R)-3-Sulfolactate + NAD+ <=> 3-Sulfopyruvate + NADH + H+ (R07136, EC 1.1.1.37). Catalysed by malate dehydrogenase: MVES1_001441, MDH1.
L-Aspartate <=> 4-Phospho-L-aspartate. ATP + L-Aspartate <=> ADP + 4-Phospho-L-aspartate (R00480, EC 2.7.2.4). Catalysed by aspartate kinase: HOM3 (80900715).
4-Phospho-L-aspartate <=> L-Aspartate 4-semialdehyde. L-Aspartate 4-semialdehyde + Orthophosphate + NADP+ <=> 4-Phospho-L-aspartate + NADPH + H+ (R02291, EC 1.2.1.11). Catalysed by aspartate-semialdehyde dehydrogenase: HOM2 (80901390).
Glycerone <=> Glycerone phosphate. ATP + Glycerone <=> ADP + Glycerone phosphate (R01011, EC 2.7.1.29). Catalysed by triose/dihydroxyacetone kinase / FAD-AMP lyase (cyclizing): MVES1_002003 (80901510).
Glycolate <=> Glyoxylate. Glycolate + NADP+ <=> Glyoxylate + NADPH + H+ (R00465, EC 1.1.1.79). Catalysed by glyoxylate/hydroxypyruvate reductase: MVES1_002285.
Succinate <=> Succinyl-CoA. ITP + Succinate + CoA <=> IDP + Orthophosphate + Succinyl-CoA (R00727, EC 6.2.1.4). Catalysed by succinyl-CoA synthetase alpha subunit: MVES1_002100 (80901607); succinyl-CoA synthetase beta subunit: MVES1_003923 (80903434).
Pyruvate <=> Phosphoenolpyruvate. ATP + Pyruvate <=> ADP + Phosphoenolpyruvate (R00200, EC 2.7.1.40). Catalysed by pyruvate kinase: PYK1 (80900973).
Pyruvate <=> Acetyl-CoA. Pyruvate + CoA + NAD+ <=> Acetyl-CoA + CO2 + NADH + H+ (R00209, EC 1.2.1.104). Catalysed by pyruvate dehydrogenase E1 component subunit beta: PDB1 (80901780); dihydrolipoyl dehydrogenase: LPD1 (80902698); pyruvate dehydrogenase E2 component (dihydrolipoyllysine-residue acetyltransferase): MVES1_000365 (80899872).
L-Glutamate <=> L-Glutamine. 2 L-Glutamate + NAD+ <=> L-Glutamine + 2-Oxoglutarate + NADH + H+ (R00093, EC 1.4.1.14). Catalysed by glutamate synthase (NADH): GLT1 (80900179).
2-Oxoglutarate <=> Succinyl-CoA. 2-Oxoglutarate + CoA + NAD+ <=> Succinyl-CoA + CO2 + NADH + H+ (R08549, EC 1.2.1.105). Catalysed by 2-oxoglutarate dehydrogenase E1 component: KGD1 (80902496); dihydrolipoyl dehydrogenase: LPD1; 2-oxoglutarate dehydrogenase E2 component (dihydrolipoamide succinyltransferase): KGD2 (80903465).
L-Glutamate <=> 4-Aminobutanoate. L-Glutamate <=> 4-Aminobutanoate + CO2 (R00261, EC 4.1.1.15). Catalysed by glutamate decarboxylase: GAD2 (80900482), GAD1 (80902956).
4-Aminobutanoate <=> Succinate semialdehyde. 4-Aminobutanoate + 2-Oxoglutarate <=> Succinate semialdehyde + L-Glutamate (R01648, EC 2.6.1.19). Catalysed by 4-aminobutyrate aminotransferase: MVES1_001744 (80901251).
L-Glutamate <=> L-Glutamyl-tRNA(Glu). tRNA(Glu) + L-Glutamate + ATP <=> L-Glutamyl-tRNA(Glu) + Diphosphate + AMP (R05578, EC 6.1.1.17). Catalysed by glutamyl-tRNA synthetase: MSE1 (80900206), GUS1 (80900319).
5-Aminolevulinate <=> Porphobilinogen. 2 5-Aminolevulinate <=> Porphobilinogen + 2 H2O (R00036, EC 4.2.1.24). Catalysed by porphobilinogen synthase: HEM2 (80902398).
Porphobilinogen <=> Hydroxymethylbilane. 4 Porphobilinogen + H2O <=> Hydroxymethylbilane + 4 Ammonia (R00084, EC 2.5.1.61). Catalysed by hydroxymethylbilane synthase: HEM3 (80902566).
Hydroxymethylbilane <=> Uroporphyrinogen III. Hydroxymethylbilane <=> Uroporphyrinogen III + H2O (R03165, EC 4.2.1.75). Catalysed by uroporphyrinogen-III synthase: HEM4 (80900784).
Uroporphyrinogen III <=> Precorrin 2. 2 S-Adenosyl-L-methionine + Uroporphyrinogen III <=> 2 S-Adenosyl-L-homocysteine + Precorrin 2 (R03194, EC 2.1.1.107). Catalysed by uroporphyrin-III C-methyltransferase: MET1 (80901929).
Precorrin 2 <=> Sirohydrochlorin. Precorrin 2 + NAD+ <=> Sirohydrochlorin + NADH + H+ (R03947, EC 1.3.1.76). Catalysed by precorrin-2 dehydrogenase / sirohydrochlorin ferrochelatase: MET8 (80901768).
Isocitrate <=> Glyoxylate. Isocitrate <=> Succinate + Glyoxylate (R00479, EC 4.1.3.1). Catalysed by isocitrate/methylisocitrate lyase: ICL2 (80899650), ICL1 (80902860).
Isocitrate <=> 2-Oxoglutarate. Isocitrate + NAD+ <=> 2-Oxoglutarate + CO2 + NADH + H+ (R00709, EC 1.1.1.41). Catalysed by isocitrate dehydrogenase (NAD+): IDH2 (80900763), IDH1 (80900764).
D-Ribose 5-phosphate <=> 5-Phospho-alpha-D-ribose 1-diphosphate. ATP + D-Ribose 5-phosphate <=> AMP + 5-Phospho-alpha-D-ribose 1-diphosphate (R01049, EC 2.7.6.1). Catalysed by ribose-phosphate pyrophosphokinase: MVES1_000300 (80899807), MVES1_000988 (80900495).
Hydrogen sulfide + O-Acetyl-L-serine <=> Acetate + L-Cysteine. O-Acetyl-L-serine + Hydrogen sulfide <=> L-Cysteine + Acetate (R00897, EC 2.5.1.47). Catalysed by cysteine synthase: MVES1_002685 (80902192); O-acetylhomoserine/O-acetylserine sulfhydrylase: MET15 (80900161).
2-Phospho-D-glycerate <=> 3-Phospho-D-glycerate (R01518, EC 5.4.2.11). Catalysed by 2,3-bisphosphoglycerate-dependent phosphoglycerate mutase: MVES1_001058 (80900565).
3-Fumarylpyruvate <=> Fumarate + Pyruvate. 3-Fumarylpyruvate + H2O <=> Fumarate + Pyruvate (R01085, EC 3.7.1.5). Catalysed by acylpyruvate hydrolase: MVES1_002244 (80901751).
S-(Hydroxymethyl)glutathione <=> S-Formylglutathione. S-(Hydroxymethyl)glutathione + NAD+ <=> S-Formylglutathione + NADH + H+ (R06983, EC 1.1.1.284). Catalysed by S-(hydroxymethyl)glutathione dehydrogenase / alcohol dehydrogenase: MVES1_002173 (80901680).
5-Methyltetrahydrofolate <=> 5,10-Methylenetetrahydrofolate. 5-Methyltetrahydrofolate + NADP+ <=> 5,10-Methylenetetrahydrofolate + NADPH + H+ (R01224, EC 1.5.1.53). Catalysed by methylenetetrahydrofolate reductase (NADPH): MET12 (80900926), MET13 (80901804).
Urea <=> HCO3- + Ammonia. Urea + 2 H2O <=> HCO3- + 2 Ammonia (R13420, EC 3.5.1.5). Catalysed by urease: URE1 (80903006).
Ammonia <=> L-Glutamine. ATP + L-Glutamate + Ammonia <=> ADP + Orthophosphate + L-Glutamine (R00253, EC 6.3.1.2). Catalysed by glutamine synthetase: GLN1 (80903151).
3'-Phosphoadenylyl sulfate <=> Adenylyl sulfate. 3'-Phosphoadenylyl sulfate + H2O <=> Adenylyl sulfate + Orthophosphate (R00508, EC 3.1.3.7). Catalysed by 3'(2'), 5'-bisphosphate nucleotidase: MET22 (80902898).
O-Succinyl-L-homoserine + Hydrogen sulfide <=> L-Homocysteine + Succinate (R01288, EC 2.5.1.48). Catalysed by cystathionine gamma-synthase: MVES1_002417 (80901924).
Hydrogen sulfide <=> S-Sulfanylglutathione. Hydrogen sulfide + Glutathione + Quinone <=> S-Sulfanylglutathione + Hydroquinone (R11929, EC 1.8.5.8). Catalysed by eukaryotic sulfide quinone oxidoreductase: MVES1_002910 (80902417).
UDP-glucose <=> UDP-glucuronate. UDP-glucose + H2O + 2 NAD+ <=> UDP-glucuronate + 2 NADH + 2 H+ (R00286, EC 1.1.1.22). Catalysed by UDPglucose 6-dehydrogenase: MVES1_000993 (80900500).
Ethanol <=> Acetaldehyde. Ethanol + NADP+ <=> Acetaldehyde + NADPH + H+ (R00746, EC 1.1.1.2). Catalysed by alcohol dehydrogenase (NADP+): MVES1_000482 (80899989).
Ethanol <=> Acetaldehyde. Ethanol + NAD+ <=> Acetaldehyde + NADH + H+ (R00754, EC 1.1.1.1). Catalysed by S-(hydroxymethyl)glutathione dehydrogenase / alcohol dehydrogenase: MVES1_002173.
beta-D-Glucose <=> beta-D-Glucose 6-phosphate. ATP + beta-D-Glucose <=> ADP + beta-D-Glucose 6-phosphate (R01600, EC 2.7.1.1). Catalysed by hexokinase: hxk1 (80902404).
alpha-D-Glucose <=> alpha-D-Glucose 6-phosphate. ATP + alpha-D-Glucose <=> ADP + alpha-D-Glucose 6-phosphate (R01786, EC 2.7.1.1). Catalysed by hexokinase: hxk1.
D-Glucose 1-phosphate <=> alpha-D-Glucose 6-phosphate (R00959, EC 5.4.2.2). Catalysed by phosphoglucomutase: PGM2 (80902526).
L-Homoserine <=> O-Phospho-L-homoserine. ATP + L-Homoserine <=> ADP + O-Phospho-L-homoserine (R01771, EC 2.7.1.39). Catalysed by homoserine kinase: THR1 (80901811).
L-Threonine <=> Glycine. L-Threonine <=> Glycine + Acetaldehyde (R00751, EC 4.1.2.48). Catalysed by threonine aldolase: MVES1_000614 (80900121).
L-Homoserine <=> O-Succinyl-L-homoserine. Succinyl-CoA + L-Homoserine <=> CoA + O-Succinyl-L-homoserine (R01777, EC 2.3.1.46). Catalysed by homoserine O-acetyltransferase/O-succinyltransferase: MET2 (80901140).
6-Hydroxyhexanoic acid <=> Adipate semialdehyde. 6-Hydroxyhexanoic acid + NADP+ <=> Adipate semialdehyde + NADPH + H+ (R05231, EC 1.1.1.2). Catalysed by alcohol dehydrogenase (NADP+): MVES1_000482.
4-Nitrophenyl phosphate <=> 4-Nitrophenol. 4-Nitrophenyl phosphate + H2O <=> 4-Nitrophenol + Orthophosphate (R03024, EC 3.1.3.41). Catalysed by 4-nitrophenyl phosphatase: MVES1_002181 (80901688).
3-Hydroxy-5-methylhex-4-enoyl-CoA <=> 5-Methyl-3-oxo-4-hexenoyl-CoA. 3-Hydroxy-5-methylhex-4-enoyl-CoA + NAD+ <=> 5-Methyl-3-oxo-4-hexenoyl-CoA + NADH + H+ (R08094, EC 1.1.1.35). Catalysed by 3-hydroxyacyl-CoA dehydrogenase: MVES1_000984.
O-Phospho-L-serine <=> 3-Phosphonooxypyruvate. O-Phospho-L-serine + 2-Oxoglutarate <=> 3-Phosphonooxypyruvate + L-Glutamate (R04173, EC 2.6.1.52). Catalysed by phosphoserine aminotransferase: SER1 (80902241).
trans-3-Chloro-2-propene-1-ol <=> trans-3-Chloroallyl aldehyde. trans-3-Chloro-2-propene-1-ol + NAD+ <=> trans-3-Chloroallyl aldehyde + NADH + H+ (R05233, EC 1.1.1.1). Catalysed by S-(hydroxymethyl)glutathione dehydrogenase / alcohol dehydrogenase: MVES1_002173.
cis-3-Chloro-2-propene-1-ol <=> cis-3-Chloroallyl aldehyde. cis-3-Chloro-2-propene-1-ol + NAD+ <=> cis-3-Chloroallyl aldehyde + NADH + H+ (R05234, EC 1.1.1.1). Catalysed by S-(hydroxymethyl)glutathione dehydrogenase / alcohol dehydrogenase: MVES1_002173.
1-Hydroxymethylnaphthalene <=> 1-Naphthaldehyde. 1-Hydroxymethylnaphthalene + NAD+ <=> 1-Naphthaldehyde + NADH + H+ (R06917, EC 1.1.1.1). Catalysed by S-(hydroxymethyl)glutathione dehydrogenase / alcohol dehydrogenase: MVES1_002173.
(2-Naphthyl)methanol <=> 2-Naphthaldehyde. (2-Naphthyl)methanol + NAD+ <=> 2-Naphthaldehyde + NADH + H+ (R06927, EC 1.1.1.1). Catalysed by S-(hydroxymethyl)glutathione dehydrogenase / alcohol dehydrogenase: MVES1_002173.
(R)-Lactate <=> Methylglyoxal. (R)-Lactate <=> Methylglyoxal + H2O (R09796, EC 4.2.1.130). Catalysed by D-lactate dehydratase: MVES1_000055 (80899562).

[Other genes on the map]
MVES1_001519 (80901026): L-glyceraldehyde reductase [K18107; EC 1.1.1.372]

[Modules complete in this genome]
Pentose phosphate pathway, oxidative phase, glucose-6P => ribulose-5P (M00006)
Pentose phosphate pathway, non-oxidative phase, fructose-6P => ribose-5P (M00007)
